A KEGG organism pathway
Organism: Chlamydia abortus S26/3 (Prokaryotes > Bacteria > Chlamydiota > Chlamydia)
The steps and any description are KEGG's general ones. This genome's genes are matched to them by orthology.

## Interactions and regulation (reference wiring, genes placed by orthology)
- D-Glucose 6-phosphate is linked to CAB076 [uhpC] (relation type not given).
- Acetoacetate is linked to atoS (relation type not given).
- atoS activates CAB153 [atoC] by phosphorylation.

## Genes
- CAB750: putative heat shock-related exported protease [K04771; EC 3.4.21.107]
- CAB415: putative RNA polymerase sigma factor [K02405]
- CAB358: chromosomal replication initiator protein [K02313]
- dnaA (CAB459): chromosomal replication initiator protein [K02313]
- CAB076: putative hexose phosphate transport protein [K07783]
- atoS (CAB155): putative 2-component regulatory system-sensor histidine kinase [K07710; EC 2.7.13.3]
- CAB153: putative sigma-54 dependent response regulator [K07714]
- rpoN (CAB956): RNA polymerase sigma-54 factor [K03092]
- CAB474: putative Crp/Fnr-family transcriptional regulator [K10914]
- CAB641: putative cytochrome [K00425; EC 7.1.1.7]
- ubiquinol: oxidase, subunit I [K00425, K00426; EC 7.1.1.7, 7.1.1.7]
- CAB640: putative cytochrome [K00426; EC 7.1.1.7]

The pathway described above: Two-component system - Chlamydia abortus S26/3
KEGG pathway cab02020
Class: Environmental Information Processing > Signal transduction
